L-citrulline degradation in an organism or community that the file does not name
Subsystem of bin_010 (David-Lee86/min-com-choc), a genome-scale metabolic model of an organism or community that the file does not name. It holds 3 reactions and 3 genes.

- carbamate + 2 H+ → CO2 + ammonium in the cytosol. cyanase, no gene assigned.
- carbamate + ATP ⇌ carbamoyl phosphate + ADP in the cytosol. ATP:carbamate phosphotransferase, no gene assigned.
- L-ornithine + carbamoyl phosphate ⇌ H+ + L-citrulline + phosphate in the cytosol. Carbamoyl-phosphate:L-ornithine carbamoyltransferase, encoded by (bin_010_contig13_217984_218406_-) or (bin_010_contig13_217088_217405_-) or (bin_010_contig13_217410_218051_-).